Fructose and mannose metabolism in an organism or community that the file does not name
Subsystem of P1_H3 (Mvgnu/glyclact), a genome-scale metabolic model of an organism or community that the file does not name. It holds 6 reactions and 3 genes.
The model file names no subsystems; reactions are grouped by the subsystem or pathway that their identifiers have in BiGG, VMH, KEGG or MetaCyc, so a group may be only a fragment of its pathway.

- ATP + D-Galactose → ADP + D-Galactose 6-phosphate + H+ in the cytosol. A6PAG, encoded by PNJCJDOM_05244.
- ATP + Beta D-Galactose → ADP + D-Galactose 6-phosphate + H+ in the cytosol. A6PAG2, encoded by PNJCJDOM_05244.
- ATP + Beta-D-fructose → ADP + D-Fructose 6-phosphate + H+ in the cytosol. ABFPT2, no gene assigned.
- D-Fructose 1-phosphate ⇌ Dihydroxyacetone phosphate + D-Glyceraldehyde in the cytosol. D Fructose 1 phosphate D glyceraldehyde 3 phosphate lyase (EC 4.1.2.13), encoded by PNJCJDOM_03243.
- GTP + H+ + D-Mannose 1-phosphate → GDP-D-mannose + Diphosphate in the cytosol. Mannose 1 phosphate guanylyltransferase (EC 2.7.7.13), encoded by PNJCJDOM_02917.
- Nicotinamide adenine dinucleotide + D-Sorbitol → D-Fructose + H+ + Nicotinamide adenine dinucleotide - reduced in the cytosol. D sorbitol dehydrogenase  D fructose producing (EC 1.1.1.14, 1.1.1.15), no gene assigned.